Threonine and Lysine Metabolism in an organism or community that the file does not name
Subsystem of bin.2.orig (franciscozorrilla/metaGEM), a genome-scale metabolic model of an organism or community that the file does not name. It holds 8 reactions and 2 genes.
The model file names no subsystems; reactions are grouped by the subsystem or pathway that their identifiers have in BiGG, VMH, KEGG or MetaCyc, so a group may be only a fragment of its pathway.

- L-Aspartate + ATP <-> 4-Phospho-L-aspartate + ADP in the cytosol. Aspartate kinase (EC 2.7.2.4), no gene assigned.
- L-Aspartate 4-semialdehyde + Nicotinamide adenine dinucleotide phosphate + Phosphate <-> 4-Phospho-L-aspartate + H+ + Nicotinamide adenine dinucleotide phosphate - reduced in the cytosol. Aspartate-semialdehyde dehydrogenase (EC 1.2.1.11), no gene assigned.
- L-Allo-threonine + Nicotinamide adenine dinucleotide phosphate <-> L-2-Amino-3-oxobutanoate + H+ + Nicotinamide adenine dinucleotide phosphate - reduced in the cytosol. L-allo-threonine dehydrogenase (EC 1.1.1.381), encoded by NODE_2847_length_1888_cov_3_081833.
- L-Homoserine + Nicotinamide adenine dinucleotide phosphate <-> L-Aspartate 4-semialdehyde + H+ + Nicotinamide adenine dinucleotide phosphate - reduced in the cytosol. Homoserine dehydrogenase (NADPH) (EC 1.1.1.3), no gene assigned.
- L-Aspartate 4-semialdehyde + Pyruvate -> 2,3-Dihydrodipicolinate + H+ + 2 H2O in the cytosol. Dihydrodipicolinate synthase, no gene assigned.
- 2,3-Dihydrodipicolinate + H+ + Nicotinamide adenine dinucleotide phosphate - reduced -> Nicotinamide adenine dinucleotide phosphate + 2,3,4,5-Tetrahydrodipicolinate in the cytosol. Dihydrodipicolinate reductase (NADPH) (EC 1.3.1.26), no gene assigned.
- LL-2,6-Diaminoheptanedioate <-> Meso-2,6-Diaminoheptanedioate in the cytosol. Diaminopimelate epimerase (EC 5.1.1.7), no gene assigned.
- Meso-2,6-Diaminoheptanedioate + H+ -> CO2 + L-Lysine in the cytosol. Diaminopimelate decarboxylase (EC 4.1.1.20), encoded by NODE_135_length_18362_cov_5_030043.

Genes: NODE_2847_length_1888_cov_3_081833, NODE_135_length_18362_cov_5_030043